AGORA2 Cutibacterium acnes HL056PA1: Glycerophospholipid metabolism (part 1 of 2)
Organism: Cutibacterium acnes HL056PA1
160 reactions and 68 genes.

1. 2-Acyl-1-(1-alkenyl)-sn-glycero-3-phosphate hydrolase
   2-Acyl-1-(1-Alkenyl)-Sn-Glycero-3-Phosphate + Water ⇌ 1-Alkenyl-2-acylglycerol + 2 proton + hydrogenphosphate  (cytosol)
   Genes: WP_032496928.1

2. CDPcholine:1-alkenyl-2-acylglycerol cholinephosphotransferase
   1-Alkenyl-2-acylglycerol + CDPcholine ⇌ Choline plasmalogen + CMP + proton  (cytosol)
   Genes: WP_002520043.1

3. 1-tetradecanoyl-sn-glycerol 3-phosphate O-acyltransferase (n-C12:0), EC 2.3.1.51
   1-acyl-sn-glycerol 3-phosphate(2-) + Dodecanoyl-ACP (n-C12:0ACP) → acyl carrier protein + 1,2-didodecanoyl-sn-glycerol 3-phosphate  (cytosol)
   Genes: HMPREF9617_RS07505 or WP_002515343.1 or HMPREF9617_RS02355 or HMPREF9617_RS07120 or WP_002516511.1 or WP_002516470.1 or WP_002520380.1
   MetaNetX MNXR68311

4. 2-methylbutanoyl-CoA[acyl-carrier-protein] transferase, EC 2.3.1.180
   2-methylbutanoyl-CoA(4-) + acyl carrier protein ⇌ 2-methylbutanoyl-ACP,2-methylbutyryl-ACP + Coenzyme A  (cytosol)
   Genes: HMPREF9617_RS05940
   MetaNetX MNXR53357

5. 14-methyl-hexa-decanoyl-ACP[acyl-carrier-protein] transferase, EC 2.3.1.180
   14-methyl-hexa-decanoyl-ACP + Coenzyme A ⇌ acyl carrier protein + fa12coa,Anteiso-C17:0 CoA Anteisoheptadecanoyl-CoA  (cytosol)
   Genes: HMPREF9617_RS05940
   MetaNetX MNXR53361

6. 12-methyl-tetra-decanoyl-ACP[acyl-carrier-protein] transferase, EC 2.3.1.180
   12-methyl-tetra-decanoyl-ACP + Coenzyme A ⇌ acyl carrier protein + fa4coa,Anteiso-C15:0 CoA Anteisopentadecanoyl-CoA  (cytosol)
   Genes: HMPREF9617_RS05940
   MetaNetX MNXR53360

7. 2-methylpropionyl-CoA[acyl-carrier-protein] transferase, EC 2.3.1.180
   acyl carrier protein + isobutyryl-CoA(4-) ⇌ 2-methylpropionyl-ACP,isobutyryl-ACP + Coenzyme A  (cytosol)
   Genes: HMPREF9617_RS05940
   MetaNetX MNXR53359

8. 14-methyl-pentadecanoyl-ACP[acyl-carrier-protein] transferase, EC 2.3.1.180
   14-methyl-pentadecanoyl-ACP + Coenzyme A ⇌ acyl carrier protein + fa6coa,Iso-C16:0 CoA Isohexadecanoyl-CoA  (cytosol)
   Genes: HMPREF9617_RS05940
   MetaNetX MNXR53365

9. 15-methyl-hexa-decanoyl-ACP[acyl-carrier-protein] transferase, EC 2.3.1.180
   15-methyl-hexa-decanoyl-ACP + Coenzyme A ⇌ acyl carrier protein + fa11coa, Iso-C17:0 CoA Isoheptadecanoyl-CoA  (cytosol)
   Genes: HMPREF9617_RS05940
   MetaNetX MNXR53363

10. 13-methyl-tetra-decanoyl-ACP[acyl-carrier-protein] transferase, EC 2.3.1.180
   13-methyl-tetra-decanoyl-ACP + Coenzyme A ⇌ acyl carrier protein + fa3coa,Iso-C15:0 CoA Isopentadecanoyl-CoA  (cytosol)
   Genes: HMPREF9617_RS05940
   MetaNetX MNXR53362

11. 12-methyl-tridecanoyl-ACP[acyl-carrier-protein] transferase, EC 2.3.1.180
   12-methyl-tridecanoyl-ACP + Coenzyme A ⇌ acyl carrier protein + fa1coa,Iso-C14:0 CoA Isotetradecanoyl-CoA  (cytosol)
   Genes: HMPREF9617_RS05940
   MetaNetX MNXR53364

12. 3-methylbutanoyl-CoA[acyl-carrier-protein] transferase, EC 2.3.1.180
   acyl carrier protein + Isovaleryl-CoA ⇌ 3-methylbutanoyl-ACP,isovaleryl-ACP + Coenzyme A  (cytosol)
   Genes: HMPREF9617_RS05940
   MetaNetX MNXR53358

13. hexadecanoyl-ACP[acyl-carrier-protein] transferase, EC 2.3.1.180
   Coenzyme A + Palmitoyl-ACP (n-C16:0ACP) ⇌ acyl carrier protein + Palmitoyl-CoA (n-C16:0CoA)  (cytosol)
   Genes: HMPREF9617_RS05940
   MetaNetX MNXR78083

14. stearyl-ACP[acyl-carrier-protein] transferase, EC 2.3.1.180
   Coenzyme A + Octadecanoyl-ACP (n-C18:0ACP) ⇌ acyl carrier protein + Stearoyl-CoA (n-C18:0CoA)  (cytosol)
   Genes: HMPREF9617_RS05940
   MetaNetX MNXR53368

15. tetradecanoyl-ACP[acyl-carrier-protein] transferase, EC 2.3.1.180
   Coenzyme A + Myristoyl-ACP (n-C14:0ACP) ⇌ acyl carrier protein + Tetradecanoyl-CoA (n-C14:0CoA)  (cytosol)
   Genes: HMPREF9617_RS05940
   MetaNetX MNXR53366

16. myristoyl-1-acylglycerol-3-phosphate O-acyltransferase, EC 2.3.1.51
   1-tetradecanoyl-sn-glycerol 3-phosphate + Tetradecanoyl-CoA (n-C14:0CoA) → Coenzyme A + 1,2-ditetradecanoyl-sn-glycerol 3-phosphate  (cytosol)
   Genes: WP_002516470.1 or WP_002516511.1 or WP_002520380.1 or HMPREF9617_RS02355 or WP_002515343.1 or HMPREF9617_RS07120 or HMPREF9617_RS07505
   MetaNetX MNXR94333

17. CDP-diacylglycerol synthetase (n-C14:0), EC 2.7.7.41
   CTP + proton + 1,2-ditetradecanoyl-sn-glycerol 3-phosphate → CDP-1,2-ditetradecanoylglycerol + Diphosphate  (cytosol)
   Genes: HMPREF9617_RS10980 or WP_002516978.1
   MetaNetX MNXR82152

18. Phosphatidylglycerol synthase (n-C14:0), EC 2.7.8.5
   CDP-1,2-ditetradecanoylglycerol + Glycerol 3-phosphate → CMP + proton + Phosphatidylglycerophosphate (ditetradecanoyl, n-C14:0)  (cytosol)
   Genes: HMPREF9617_RS05835 or HMPREF9617_RS05460 or WP_002520496.1 or HMPREF9617_RS05465 or WP_002513638.1 or WP_002515483.1
   MetaNetX MNXR69693

19. stearoyl-1-acylglycerol-3-phosphate O-acyltransferase, EC 2.3.1.51
   1-octadecanoyl-sn-glycerol 3-phosphate + Stearoyl-CoA (n-C18:0CoA) → Coenzyme A + 1,2-dioctadecanoyl-sn-glycerol 3-phosphate  (cytosol)
   Genes: HMPREF9617_RS07505 or HMPREF9617_RS07120 or WP_002515343.1 or HMPREF9617_RS02355 or WP_002516511.1 or WP_002516470.1 or WP_002520380.1
   MetaNetX MNXR94334

20. CDP-diacylglycerol synthetase (n-C18:0), EC 2.7.7.41
   CTP + proton + 1,2-dioctadecanoyl-sn-glycerol 3-phosphate → CDP-1,2-dioctadecanoylglycerol + Diphosphate  (cytosol)
   Genes: WP_002516978.1 or HMPREF9617_RS10980
   MetaNetX MNXR82154

21. Phosphatidylglycerol synthase (n-C18:0), EC 2.7.8.5
   CDP-1,2-dioctadecanoylglycerol + Glycerol 3-phosphate → CMP + proton + Phosphatidylglycerophosphate (dioctadecanoyl, n-C18:0)  (cytosol)
   Genes: WP_002513638.1 or WP_002515483.1 or HMPREF9617_RS05460 or HMPREF9617_RS05465 or WP_002520496.1 or HMPREF9617_RS05835
   MetaNetX MNXR69698

22. phosphatidylglycerol phosphate phosphatase (n-C18:0), EC 3.1.3.27
   Water + Phosphatidylglycerophosphate (dioctadecanoyl, n-C18:0) → Phosphatidylglycerol (dioctadecanoyl, n-C18:0) + hydrogenphosphate  (cytosol)
   MetaNetX MNXR69686

23. stearoyl-cardiolipin synthase, EC 2.7.8.-
   2 Phosphatidylglycerol (dioctadecanoyl, n-C18:0) ⇌ cardiolipin (tetraoctadecanoyl, n-C18:0) + Glycerol  (cytosol)
   Genes: HMPREF9617_RS02045
   MetaNetX MNXR80555

24. myristoyl-cardiolipin synthase, EC 2.7.8.-
   2 Phosphatidylglycerol (ditetradecanoyl, n-C14:0) ⇌ cardiolipin (tetratetradecanoyl, n-C14:0) + Glycerol  (cytosol)
   Genes: HMPREF9617_RS02045
   MetaNetX MNXR94338

25. palmitoyl-cardiolipin synthase, EC 2.7.8.-
   2 Phosphatidylglycerol (dihexadecanoyl, n-C16:0) ⇌ cardiolipin (tetrahexadecanoyl, n-C16:0) + Glycerol  (cytosol)
   Genes: HMPREF9617_RS02045
   MetaNetX MNXR80553

26. anteisopentadecanoyl-cardiolipin synthase, EC 2.7.8.-
   2 Phosphatidylglycerol (12-methyl-tetradecanoyl, anteiso-C15) ⇌ cardiolipin (12-methyl-tetradecanoyl, anteiso-C15) + Glycerol  (cytosol)
   Genes: HMPREF9617_RS02045
   MetaNetX MNXR80560

27. anteisoheptadecanoyl-cardiolipin synthase, EC 2.7.8.-
   2 Phosphatidylglycerol (14-methyl-hexadecanoyl, anteiso-C17) ⇌ cardiolipin (14-methyl-hexadecanoyl, anteiso-C17) + Glycerol  (cytosol)
   Genes: HMPREF9617_RS02045
   MetaNetX MNXR80557

28. isotetradecanoyl-cardiolipin synthase, EC 2.7.8.-
   2 Phosphatidylglycerol (12-methyltridecanoyl, iso-C14) ⇌ cardiolipin (12-methyl-tridecanoyl, iso-C14) + Glycerol  (cytosol)
   Genes: HMPREF9617_RS02045
   MetaNetX MNXR80558

29. isopentadecanoyl-cardiolipin synthase, EC 2.7.8.-
   2 Phosphatidylglycerol (13-methyltetradecanoyl, iso-C15) ⇌ cardiolipin (13-methyl-tetradecanoyl, iso-C15) + Glycerol  (cytosol)
   Genes: HMPREF9617_RS02045
   MetaNetX MNXR80559

30. isohexadecanoyl-cardiolipin synthase, EC 2.7.8.-
   2 Phosphatidylglycerol (14-methylpentadecanoyl, iso-C16) ⇌ cardiolipin (14-methyl-pentadecanoyl, iso-C16) + Glycerol  (cytosol)
   Genes: HMPREF9617_RS02045
   MetaNetX MNXR80561

31. isoheptadecanoyl-cardiolipin synthase, EC 2.7.8.-
   2 Phosphatidylglycerol (15-methyl-hexadecanoyl, iso-C17) ⇌ cardiolipin (15-methyl-hexadecanoyl, iso-C17) + Glycerol  (cytosol)
   Genes: HMPREF9617_RS02045
   MetaNetX MNXR80556

32. Glycerol Kinase, EC 2.7.1.30
   ATP + Glycerol → ADP + Glycerol 3-phosphate + proton  (cytosol)
   Genes: WP_002519763.1 or HMPREF9617_RS01985
   Rhea 21647; KEGG R00847; MetaNetX MNXR100348

33. glycerol-3-phosphate acyltransferase (C18:0), EC 2.3.1.15
   Glycerol 3-phosphate + Octadecanoyl-ACP (n-C18:0ACP) → 1-octadecanoyl-sn-glycerol 3-phosphate + acyl carrier protein  (cytosol)
   MetaNetX MNXR82926

34. 1-octadecanoyl-sn-glycerol 3-phosphate O-acyltransferase (n-C18:0), EC 2.3.1.51
   1-octadecanoyl-sn-glycerol 3-phosphate + Octadecanoyl-ACP (n-C18:0ACP) → acyl carrier protein + 1,2-dioctadecanoyl-sn-glycerol 3-phosphate  (cytosol)
   Genes: WP_002515343.1 or HMPREF9617_RS02355 or HMPREF9617_RS07120 or HMPREF9617_RS07505 or WP_002520380.1 or WP_002516470.1 or WP_002516511.1
   MetaNetX MNXR81586

35. Phosphatidate phosphatase (n-C18:0), EC 3.1.3.4
   Water + 1,2-dioctadecanoyl-sn-glycerol 3-phosphate → 1,2-Diacyl-sn-glycerol (dioctadecanoyl, n-C18:0) + hydrogenphosphate  (cytosol)
   MetaNetX MNXR94236

36. diacylglycerol kinase (n-C18:0), EC 2.7.1.107
   1,2-Diacyl-sn-glycerol (dioctadecanoyl, n-C18:0) + ATP → ADP + proton + 1,2-dioctadecanoyl-sn-glycerol 3-phosphate  (cytosol)
   Genes: WP_002516137.1 or WP_002515033.1
   MetaNetX MNXR94183

37. Lysophospholipase L1 (2-acylglycerophosphotidate, n-C18:0), EC 3.1.1.5
   1-octadecanoyl-sn-glycerol 3-phosphate + Water → Glycerol 3-phosphate + proton + octadecanoate (n-C18:0)  (cytosol)
   Genes: (WP_002520207.1 or WP_074022619.1 or WP_002515422.1 or HMPREF9617_RS02875 or HMPREF9617_RS03845 or HMPREF9617_RS03840) or (HMPREF9617_RS10495 or HMPREF9617_RS10490 or HMPREF9617_RS04300 or HMPREF9617_RS10500 or HMPREF9617_RS04305)
   MetaNetX MNXR69336

38. anteisoheptadecanoyl-glycerol-3-phosphate O-acyltransferase, EC 2.3.1.15
   fa12coa,Anteiso-C17:0 CoA Anteisoheptadecanoyl-CoA + Glycerol 3-phosphate → 1-anteisoheptadecanoyl-sn-glycerol 3-phosphate (14-methyl-hexadecanoyl, anteiso-C17) + Coenzyme A  (cytosol)
   MetaNetX MNXR28663

39. anteisoheptadecanoyl-1-acylglycerol-3-phosphate O-acyltransferase, EC 2.3.1.51
   1-anteisoheptadecanoyl-sn-glycerol 3-phosphate (14-methyl-hexadecanoyl, anteiso-C17) + fa12coa,Anteiso-C17:0 CoA Anteisoheptadecanoyl-CoA → Coenzyme A + 1,2-dianteisoheptadecanoyl-sn-glycerol 3-phosphate (14-methyl-hexadecanoyl, anteiso-C17)  (cytosol)
   Genes: WP_002515343.1 or HMPREF9617_RS02355 or HMPREF9617_RS07120 or HMPREF9617_RS07505 or WP_002520380.1 or WP_002516470.1 or WP_002516511.1
   MetaNetX MNXR28671

40. anteisoheptadecanoyl-phosphatidate cytidylyltransferase, EC 2.7.7.41
   CTP + proton + 1,2-dianteisoheptadecanoyl-sn-glycerol 3-phosphate (14-methyl-hexadecanoyl, anteiso-C17) → CDP-1,2-dianteisoheptadecanoylglycerol (14-methyl-hexadecanoyl, anteiso-C17) + Diphosphate  (cytosol)
   Genes: HMPREF9617_RS10980 or WP_002516978.1
   MetaNetX MNXR80502

41. anteisoheptadecanoyl-CDPdiacylglycerolsn-glycerol-3-phosphate 3-phosphatidyltransferase, EC 2.7.8.5
   CDP-1,2-dianteisoheptadecanoylglycerol (14-methyl-hexadecanoyl, anteiso-C17) + Glycerol 3-phosphate → CMP + proton + Phosphatidylglycerophosphate (14-methyl-hexadecanoyl, anteiso-C17)  (cytosol)
   Genes: HMPREF9617_RS05460 or WP_002520496.1 or HMPREF9617_RS05465 or HMPREF9617_RS05835 or WP_002513638.1 or WP_002515483.1
   MetaNetX MNXR28717

42. anteisoheptadecanoyl-Phosphatidylglycerophosphate phosphohydrolase, EC 3.1.3.27
   Water + Phosphatidylglycerophosphate (14-methyl-hexadecanoyl, anteiso-C17) → Phosphatidylglycerol (14-methyl-hexadecanoyl, anteiso-C17) + hydrogenphosphate  (cytosol)
   MetaNetX MNXR28723

43. anteisoheptadecanoyl-CDPdiacylglycerol-serine O-phosphatidyltransferase, EC 2.7.8.8
   CDP-1,2-dianteisoheptadecanoylglycerol (14-methyl-hexadecanoyl, anteiso-C17) + L-serine → CMP + proton + Phosphatidylserine (14-methyl-hexadecanoyl, anteiso-C17)  (cytosol)
   MetaNetX MNXR28684

44. anteisoheptadecanoyl-phosphatidylserine decarboxylase, EC 4.1.1.65
   proton + Phosphatidylserine (14-methyl-hexadecanoyl, anteiso-C17) → Carbon dioxide + Phosphatidylethanolamine (14-methyl-hexadecanoyl, anteiso-C17)  (cytosol)
   MetaNetX MNXR28690

45. anteisoheptadecanoyl-phosphatidic acid phosphatase, EC 3.1.3.4
   Water + 1,2-dianteisoheptadecanoyl-sn-glycerol 3-phosphate (14-methyl-hexadecanoyl, anteiso-C17) → 1,2-Dianteisoheptadecanoyl-sn-glycerol + hydrogenphosphate  (cytosol)
   MetaNetX MNXR28696

46. anteisoheptadecanoyl-UDP-glucosyltransferase (monoglucosyl)
   1,2-Dianteisoheptadecanoyl-sn-glycerol + UDPglucose ⇌ proton + Monoglucosyl-1,2 dianteisoheptadecanoylglycerol + UDP  (cytosol)
   MetaNetX MNXR80529

47. anteisoheptadecanoyl-UDP-glucosyltransferase (diglucosyl)
   Monoglucosyl-1,2 dianteisoheptadecanoylglycerol + UDPglucose ⇌ Diglucosyl-1,2 dianteisoheptadecanoylglycerol + proton + UDP  (cytosol)
   MetaNetX MNXR80520

48. anteisoheptadecanoyl-Diacylglycerol kinase, EC 2.7.1.107
   1,2-Dianteisoheptadecanoyl-sn-glycerol + ATP → ADP + proton + 1,2-dianteisoheptadecanoyl-sn-glycerol 3-phosphate (14-methyl-hexadecanoyl, anteiso-C17)  (cytosol)
   Genes: WP_002515033.1 or WP_002516137.1
   MetaNetX MNXR28711

49. isoheptadecanoyl-glycerol-3-phosphate O-acyltransferase, EC 2.3.1.15
   Glycerol 3-phosphate + fa11coa, Iso-C17:0 CoA Isoheptadecanoyl-CoA → 1-isoheptadecanoyl-sn-glycerol 3-phosphate (15-methyl-hexadecanoyl, iso-C17) + Coenzyme A  (cytosol)
   MetaNetX MNXR28662

50. isoheptadecanoyl-1-acylglycerol-3-phosphate O-acyltransferase, EC 2.3.1.51
   1-isoheptadecanoyl-sn-glycerol 3-phosphate (15-methyl-hexadecanoyl, iso-C17) + fa11coa, Iso-C17:0 CoA Isoheptadecanoyl-CoA → Coenzyme A + 1,2-diisoheptadecanoyl-sn-glycerol 3-phosphate (15-methyl-hexadecanoyl, iso-C17)  (cytosol)
   Genes: WP_002515343.1 or HMPREF9617_RS07120 or HMPREF9617_RS02355 or HMPREF9617_RS07505 or WP_002520380.1 or WP_002516470.1 or WP_002516511.1
   MetaNetX MNXR28672

51. isoheptadecanoyl-phosphatidate cytidylyltransferase, EC 2.7.7.41
   CTP + proton + 1,2-diisoheptadecanoyl-sn-glycerol 3-phosphate (15-methyl-hexadecanoyl, iso-C17) → CDP-1,2-diisoheptadecanoylglycerol (15-methyl-hexadecanoyl, iso-C17) + Diphosphate  (cytosol)
   Genes: WP_002516978.1 or HMPREF9617_RS10980
   MetaNetX MNXR80501

52. isoheptadecanoyl-CDPdiacylglycerolsn-glycerol-3-phosphate 3-phosphatidyltransferase, EC 2.7.8.5
   CDP-1,2-diisoheptadecanoylglycerol (15-methyl-hexadecanoyl, iso-C17) + Glycerol 3-phosphate → CMP + proton + Phosphatidylglycerophosphate (15-methyl-hexadecanoyl, iso-C17)  (cytosol)
   Genes: HMPREF9617_RS05835 or HMPREF9617_RS05465 or WP_002520496.1 or HMPREF9617_RS05460 or WP_002515483.1 or WP_002513638.1
   MetaNetX MNXR28716

53. isoheptadecanoyl-Phosphatidylglycerophosphate phosphohydrolase, EC 3.1.3.27
   Water + Phosphatidylglycerophosphate (15-methyl-hexadecanoyl, iso-C17) → Phosphatidylglycerol (15-methyl-hexadecanoyl, iso-C17) + hydrogenphosphate  (cytosol)
   MetaNetX MNXR28722

54. isoheptadecanoyl-CDPdiacylglycerol-serine O-phosphatidyltransferase, EC 2.7.8.8
   CDP-1,2-diisoheptadecanoylglycerol (15-methyl-hexadecanoyl, iso-C17) + L-serine → CMP + proton + Phosphatidylserine (15-methyl-hexadecanoyl, iso-C17)  (cytosol)
   MetaNetX MNXR28683

55. isoheptadecanoyl-phosphatidylserine decarboxylase, EC 4.1.1.65
   proton + Phosphatidylserine (15-methyl-hexadecanoyl, iso-C17) → Carbon dioxide + Phosphatidylethanolamine (15-methyl-hexadecanoyl, iso-C17)  (cytosol)
   MetaNetX MNXR28689

56. isoheptadecanoyl-phosphatidic acid phosphatase, EC 3.1.3.4
   Water + 1,2-diisoheptadecanoyl-sn-glycerol 3-phosphate (15-methyl-hexadecanoyl, iso-C17) → 1,2-Diisoheptadecanoyl-sn-glycerol + hydrogenphosphate  (cytosol)
   MetaNetX MNXR28695

57. isoheptadecanoyl-Diacylglycerol kinase, EC 2.7.1.107
   1,2-Diisoheptadecanoyl-sn-glycerol + ATP → ADP + proton + 1,2-diisoheptadecanoyl-sn-glycerol 3-phosphate (15-methyl-hexadecanoyl, iso-C17)  (cytosol)
   Genes: WP_002516137.1 or WP_002515033.1
   MetaNetX MNXR28710

58. glycerol-3-phosphate cytidylyltransferase, EC 2.7.7.39
   CTP + Glycerol 3-phosphate + proton → CDPglycerol + Diphosphate  (cytosol)
   MetaNetX MNXR99874

59. Glycerol-3-Phosphate Dehydrogenase (NAD), EC 1.1.1.94
   Glycerol 3-phosphate + Nicotinamide adenine dinucleotide ⇌ Dihydroxyacetone phosphate + proton + Nicotinamide adenine dinucleotide - reduced  (cytosol)
   MetaNetX MNXR2438

60. Alkaline Phosphatase, EC 3.1.3.1
   Dihydroxyacetone phosphate + Water → glycerone + hydrogenphosphate  (cytosol)
   Genes: WP_002515785.1 or WP_002513310.1 or WP_002515873.1 or WP_002515940.1
   MetaNetX MNXR662

61. dihydroxyacetone kinase, EC 2.7.1.29
   ATP + glycerone → ADP + Dihydroxyacetone phosphate + proton  (cytosol)
   Genes: HMPREF9617_RS03705
   MetaNetX MNXR1537

62. glycerol-3-phosphate dehydrogenase (ubiquinone-8), EC 1.1.99.5
   Glycerol 3-phosphate + Ubiquinone-8 → Dihydroxyacetone phosphate + Ubiquinol-8  (cytosol)
   Genes: WP_002516474.1
   MetaNetX MNXR69074

63. glycerol-3-phosphate dehydrogenase (menaquinone-8), EC 1.1.99.5
   Glycerol 3-phosphate + Menaquinone 8 → Dihydroxyacetone phosphate + Menaquinol 8  (cytosol)
   Genes: HMPREF9617_RS07565 and (HMPREF9617_RS07560 or WP_002516442.1)
   MetaNetX MNXR26706

64. glycerol-3-phosphate dehydrogenase (demethylmenaquinone-8), EC 1.1.99.5
   2-Demethylmenaquinone 8 + Glycerol 3-phosphate → 2-Demethylmenaquinol 8 + Dihydroxyacetone phosphate  (cytosol)
   Genes: (WP_002516442.1 or HMPREF9617_RS07560) and HMPREF9617_RS07565
   MetaNetX MNXR69075

65. glycerol 3 phosphate dehydrogenase FAD irreversible
   Flavin adenine dinucleotide oxidized + Glycerol 3-phosphate → Dihydroxyacetone phosphate + Flavin adenine dinucleotide reduced  (cytosol)
   Genes: (HMPREF9617_RS07560 or WP_002516442.1) or HMPREF9617_RS07565 or WP_002516474.1

66. Phosphatidylglycerol synthase (n-C12:0), EC 2.7.8.5
   CDP-1,2-didodecanoylglycerol + Glycerol 3-phosphate → CMP + proton + Phosphatidylglycerophosphate (didodecanoyl, n-C12:0)  (cytosol)
   Genes: WP_002515483.1 or WP_002513638.1 or HMPREF9617_RS05465 or WP_002520496.1 or HMPREF9617_RS05460 or HMPREF9617_RS05835
   MetaNetX MNXR69692

67. Phosphatidylglycerol synthase (n-C14:1), EC 2.7.8.5
   CDP-1,2-ditetradec-7-enoylglycerol + Glycerol 3-phosphate → CMP + proton + Phosphatidylglycerophosphate (ditetradec-7-enoyl, n-C14:1)  (cytosol)
   Genes: HMPREF9617_RS05835 or WP_002520496.1 or HMPREF9617_RS05465 or HMPREF9617_RS05460 or WP_002515483.1 or WP_002513638.1
   MetaNetX MNXR69694

68. Phosphatidylglycerol synthase (n-C16:0), EC 2.7.8.5
   CDP-1,2-dihexadecanoylglycerol + Glycerol 3-phosphate → CMP + proton + Phosphatidylglycerophosphate (dihexadecanoyl, n-C16:0)  (cytosol)
   Genes: HMPREF9617_RS05835 or WP_002520496.1 or HMPREF9617_RS05465 or HMPREF9617_RS05460 or WP_002515483.1 or WP_002513638.1
   MetaNetX MNXR69695

69. Phosphatidylglycerol synthase (n-C16:1), EC 2.7.8.5
   CDP-1,2-dihexadec-9-enoylglycerol + Glycerol 3-phosphate → CMP + proton + Phosphatidylglycerophosphate (dihexadec-9-enoyl, n-C16:1)  (cytosol)
   Genes: WP_002513638.1 or WP_002515483.1 or WP_002520496.1 or HMPREF9617_RS05465 or HMPREF9617_RS05460 or HMPREF9617_RS05835
   MetaNetX MNXR69697

70. Phosphatidylglycerol synthase (n-C18:1), EC 2.7.8.5
   CDP-1,2-dioctadec-11-enoylglycerol + Glycerol 3-phosphate → CMP + proton + Phosphatidylglycerophosphate (dioctadec-11-enoyl, n-C18:1)  (cytosol)
   Genes: WP_002515483.1 or WP_002513638.1 or HMPREF9617_RS05835 or HMPREF9617_RS05460 or HMPREF9617_RS05465 or WP_002520496.1
   MetaNetX MNXR69699

71. anteisopentadecanoyl-CDPdiacylglycerolsn-glycerol-3-phosphate 3-phosphatidyltransferase, EC 2.7.8.5
   CDP-1,2-dianteisopentadecanoylglycerol (12-methyl-tetradecanoyl, anteiso-C15) + Glycerol 3-phosphate → CMP + proton + Phosphatidylglycerophosphate (12-methyl-tetradecanoyl, anteiso-C15)  (cytosol)
   Genes: HMPREF9617_RS05460 or WP_002520496.1 or HMPREF9617_RS05465 or HMPREF9617_RS05835 or WP_002515483.1 or WP_002513638.1
   MetaNetX MNXR28720

72. isotetradecanoyl-CDPdiacylglycerolsn-glycerol-3-phosphate 3-phosphatidyltransferase, EC 2.7.8.5
   CDP-1,2-diisotetradecanoylglycerol (12-methyl-tridecanoyl, iso-C14) + Glycerol 3-phosphate → CMP + proton + Phosphatidylglycerophosphate (12-methyltridecanoyl, iso-C14)  (cytosol)
   Genes: HMPREF9617_RS05835 or HMPREF9617_RS05465 or WP_002520496.1 or HMPREF9617_RS05460 or WP_002515483.1 or WP_002513638.1
   MetaNetX MNXR28718

73. isopentadecanoyl-CDPdiacylglycerolsn-glycerol-3-phosphate 3-phosphatidyltransferase, EC 2.7.8.5
   CDP-1,2-diisopentadecanoylglycerol (13-methyl-tetradecanoyl, iso-C15) + Glycerol 3-phosphate → CMP + proton + Phosphatidylglycerophosphate (13-methyltetradecanoyl, iso-C15)  (cytosol)
   Genes: WP_002515483.1 or WP_002513638.1 or HMPREF9617_RS05835 or WP_002520496.1 or HMPREF9617_RS05465 or HMPREF9617_RS05460
   MetaNetX MNXR28719

74. isohexadecanoyl-CDPdiacylglycerolsn-glycerol-3-phosphate 3-phosphatidyltransferase, EC 2.7.8.5
   CDP-1,2-diisohexadecanoylglycerol (14-methyl-pentadecanoyl, iso-C16) + Glycerol 3-phosphate → CMP + proton + Phosphatidylglycerophosphate (14-methylpentadecanoyl, iso-C16)  (cytosol)
   Genes: HMPREF9617_RS05835 or HMPREF9617_RS05460 or WP_002520496.1 or HMPREF9617_RS05465 or WP_002513638.1 or WP_002515483.1
   MetaNetX MNXR28721

75. Phosphatidylserine syntase (n-C18:0), EC 2.7.8.8
   CDP-1,2-dioctadecanoylglycerol + L-serine → CMP + proton + phosphatidylserine (dioctadecanoyl, n-C18:0)  (cytosol)
   MetaNetX MNXR69817

76. Phosphatidylserine decarboxylase (n-C18:0), EC 4.1.1.65
   proton + phosphatidylserine (dioctadecanoyl, n-C18:0) → Carbon dioxide + phosphatidylethanolamine (dioctadecanoyl, n-C18:0)  (cytosol)
   MetaNetX MNXR69806

77. palmitoyl-1-acylglycerol-3-phosphate O-acyltransferase, EC 2.3.1.51
   1-hexadecanoyl-sn-glycerol 3-phosphate + Palmitoyl-CoA (n-C16:0CoA) → Coenzyme A + 1,2-dihexadecanoyl-sn-glycerol 3-phosphate  (cytosol)
   Genes: HMPREF9617_RS07505 or HMPREF9617_RS02355 or WP_002515343.1 or HMPREF9617_RS07120 or WP_002520380.1 or WP_002516511.1 or WP_002516470.1
   MetaNetX MNXR94332

78. CDP-diacylglycerol synthetase (n-C16:0), EC 2.7.7.41
   CTP + proton + 1,2-dihexadecanoyl-sn-glycerol 3-phosphate → CDP-1,2-dihexadecanoylglycerol + Diphosphate  (cytosol)
   Genes: WP_002516978.1 or HMPREF9617_RS10980
   MetaNetX MNXR82153

79. isotetradecanoyl-1-acylglycerol-3-phosphate O-acyltransferase, EC 2.3.1.51
   1-isotetradecanoyl-sn-glycerol 3-phosphate (12-methyl-tridecanoyl, iso-C14) + fa1coa,Iso-C14:0 CoA Isotetradecanoyl-CoA → Coenzyme A + proton + 1,2-diisotetradecanoyl-sn-glycerol 3-phosphate (12-methyl-tridecanoyl, iso-C14)  (cytosol)
   Genes: WP_002516511.1 or WP_002516470.1 or WP_002520380.1 or HMPREF9617_RS07505 or WP_002515343.1 or HMPREF9617_RS02355 or HMPREF9617_RS07120
   MetaNetX MNXR28673

80. isotetradecanoyl-phosphatidate cytidylyltransferase, EC 2.7.7.41
   CTP + proton + 1,2-diisotetradecanoyl-sn-glycerol 3-phosphate (12-methyl-tridecanoyl, iso-C14) → CDP-1,2-diisotetradecanoylglycerol (12-methyl-tridecanoyl, iso-C14) + Diphosphate  (cytosol)
   Genes: WP_002516978.1 or HMPREF9617_RS10980
   MetaNetX MNXR80503

81. isopentadecanoyl-1-acylglycerol-3-phosphate O-acyltransferase, EC 2.3.1.51
   1-isopentadecanoyl-sn-glycerol 3-phosphate (13-methyl-tetradecanoyl, iso-C15) + fa3coa,Iso-C15:0 CoA Isopentadecanoyl-CoA → Coenzyme A + proton + 1,2-diisopentadecanoyl-sn-glycerol 3-phosphate (13-methyl-tetradecanoyl, iso-C15)  (cytosol)
   Genes: WP_002520380.1 or WP_002516470.1 or WP_002516511.1 or HMPREF9617_RS02355 or WP_002515343.1 or HMPREF9617_RS07120 or HMPREF9617_RS07505
   MetaNetX MNXR28674

82. isopentadecanoyl-phosphatidate cytidylyltransferase, EC 2.7.7.41
   CTP + proton + 1,2-diisopentadecanoyl-sn-glycerol 3-phosphate (13-methyl-tetradecanoyl, iso-C15) → CDP-1,2-diisopentadecanoylglycerol (13-methyl-tetradecanoyl, iso-C15) + Diphosphate  (cytosol)
   Genes: HMPREF9617_RS10980 or WP_002516978.1
   MetaNetX MNXR80504

83. isohexadecanoyl-1-acylglycerol-3-phosphate O-acyltransferase, EC 2.3.1.51
   1-isohexadecanoyl-sn-glycerol 3-phosphate (14-methyl-pentadecanoyl, iso-C16) + fa6coa,Iso-C16:0 CoA Isohexadecanoyl-CoA → Coenzyme A + proton + 1,2-diisohexadecanoyl-sn-glycerol 3-phosphate (14-methyl-pentadecanoyl, iso-C16)  (cytosol)
   Genes: WP_002516511.1 or WP_002516470.1 or WP_002520380.1 or HMPREF9617_RS07505 or WP_002515343.1 or HMPREF9617_RS07120 or HMPREF9617_RS02355
   MetaNetX MNXR28676

84. isohexadecanoyl-phosphatidate cytidylyltransferase, EC 2.7.7.41
   CTP + proton + 1,2-diisohexadecanoyl-sn-glycerol 3-phosphate (14-methyl-pentadecanoyl, iso-C16) → CDP-1,2-diisohexadecanoylglycerol (14-methyl-pentadecanoyl, iso-C16) + Diphosphate  (cytosol)
   Genes: WP_002516978.1 or HMPREF9617_RS10980
   MetaNetX MNXR80506

85. anteisopentadecanoyl-1-acylglycerol-3-phosphate O-acyltransferase, EC 2.3.1.51
   1-anteisopentadecanoyl-sn-glycerol 3-phosphate (12-methyl-tetradecanoyl, anteiso-C15) + fa4coa,Anteiso-C15:0 CoA Anteisopentadecanoyl-CoA → Coenzyme A + proton + 1,2-dianteisopentadecanoyl-sn-glycerol 3-phosphate (12-methyl-tetradecanoyl, anteiso-C15)  (cytosol)
   Genes: WP_002520380.1 or WP_002516511.1 or WP_002516470.1 or HMPREF9617_RS07505 or WP_002515343.1 or HMPREF9617_RS07120 or HMPREF9617_RS02355
   MetaNetX MNXR28675

86. anteisopentadecanoyl-phosphatidate cytidylyltransferase, EC 2.7.7.41
   CTP + proton + 1,2-dianteisopentadecanoyl-sn-glycerol 3-phosphate (12-methyl-tetradecanoyl, anteiso-C15) → CDP-1,2-dianteisopentadecanoylglycerol (12-methyl-tetradecanoyl, anteiso-C15) + Diphosphate  (cytosol)
   Genes: HMPREF9617_RS10980 or WP_002516978.1
   MetaNetX MNXR80505

87. CDP-diacylglycerol synthetase (n-C12:0), EC 2.7.7.41
   CTP + proton + 1,2-didodecanoyl-sn-glycerol 3-phosphate → CDP-1,2-didodecanoylglycerol + Diphosphate  (cytosol)
   Genes: WP_002516978.1 or HMPREF9617_RS10980
   MetaNetX MNXR68647

88. 1-tetradecanoyl-sn-glycerol 3-phosphate O-acyltransferase (n-C14:0), EC 2.3.1.51
   1-tetradecanoyl-sn-glycerol 3-phosphate + Myristoyl-ACP (n-C14:0ACP) → acyl carrier protein + 1,2-ditetradecanoyl-sn-glycerol 3-phosphate  (cytosol)
   Genes: WP_002516470.1 or WP_002516511.1 or WP_002520380.1 or HMPREF9617_RS07120 or WP_002515343.1 or HMPREF9617_RS02355 or HMPREF9617_RS07505
   MetaNetX MNXR81582

89. 1-tetradec-7-enoyl-sn-glycerol 3-phosphate O-acyltransferase (n-C14:1), EC 2.3.1.51
   1-tetradec-7-enoyl-sn-glycerol 3-phosphate + cis-tetradec-7-enoyl-[acyl-carrier protein] (n-C14:1) → acyl carrier protein + 1,2-ditetradec-7-enoyl-sn-glycerol 3-phosphate  (cytosol)
   Genes: WP_002520380.1 or WP_002516511.1 or WP_002516470.1 or HMPREF9617_RS07505 or WP_002515343.1 or HMPREF9617_RS02355 or HMPREF9617_RS07120
   MetaNetX MNXR68313

90. CDP-diacylglycerol synthetase (n-C14:1), EC 2.7.7.41
   CTP + proton + 1,2-ditetradec-7-enoyl-sn-glycerol 3-phosphate → CDP-1,2-ditetradec-7-enoylglycerol + Diphosphate  (cytosol)
   Genes: WP_002516978.1 or HMPREF9617_RS10980
   MetaNetX MNXR68649

91. 1-hexadecanoyl-sn-glycerol 3-phosphate O-acyltransferase (n-C16:0), EC 2.3.1.51
   1-hexadecanoyl-sn-glycerol 3-phosphate + Palmitoyl-ACP (n-C16:0ACP) → acyl carrier protein + 1,2-dihexadecanoyl-sn-glycerol 3-phosphate  (cytosol)
   Genes: HMPREF9617_RS07505 or HMPREF9617_RS02355 or WP_002515343.1 or HMPREF9617_RS07120 or WP_002520380.1 or WP_002516511.1 or WP_002516470.1
   MetaNetX MNXR81583